Reactions with no subsystem in Rothia mucilaginosa ATCC 25296
Subsystem of 553201.3 (emmamglass/ProbioticsAndWomensHealth), a genome-scale metabolic model of Rothia mucilaginosa ATCC 25296. It holds 94 reactions and 69 genes.
The model names genes by KEGG entries, such as cai:Caci_0994. These are probably homologs, not this organism's own genes.

- dTDPglucose <=> dTDP-galactose in the cytosol. dTDPglucose 4-epimerase (EC 5.1.3.2), encoded by cai:Caci_0994 or rdn:HMPREF0733_11714 or rmu:RMDY18_06040.
- N-Acetylmuramoyl-Ala + H2O <=> N-Acetyl-D-muramoate + L-Alanine in the cytosol. N-Acetylmuramoyl-Ala amidohydrolase (EC 3.5.1.28), encoded by sala:ESZ53_09815 or dtn:DTL3_1149 or ocb:CV093_18635 or bmyc:DJ92_2285.
- 0.25 L-Arginine + 0.05 L-Histidine + 0.5 L-Alanine + 0.5 L-Asparagine + 0.5 L-Aspartate + 0.05 L-Cysteine + 0.25 L-Glutamine + 0.5 L-Glutamate + 0.5 Glycine + 0.5 L-Isoleucine + 0.5 L-Leucine + 0.5 L-Lysine + 0.25 L-Methionine + 0.5 L-Phenylalanine + 0.25 L-Proline + 0.5 L-Serine + 0.5 L-Threonine + 0.05 L-Tryptophan + 0.25 L-Tyrosine + 0.5 L-Valine + H2O + 20 ATP => Protein biosynthesis + 20 ADP + 20 Phosphate in the cytosol. Protein biosynthesis, no gene assigned.
- 0.4 Protein biosynthesis + 0.15 RNA transcription + 0.05 DNA replication + 0.05 Lipid + 0.2 Cell Wall polymer + 0.2 Cofactor Pool + 20 H2O + 20 ATP => Biomass + 20 ADP + 20 Phosphate in the cytosol. Biomass Reaction, no gene assigned.
- D-Glucose + Galactose => LACT + H2O in the cytosol. B-Galactosidase (EC 3.2.1.108, 3.2.1.23), encoded by bka:AH68_10210.
- 2-Glyceride + H2O <=> Carboxylic acid + Glycerol + H+ in the cytosol. 2-Acylglycerol Acylhydrolase (EC 3.1.1.23), encoded by xba:C7S18_19315.
- Monocarboxylic acid amide + H2O <=> NH3 + Carboxylic acid in the cytosol. Monocarboxylic acid amide amidohydrolase (EC 3.5.1.4), encoded by lagg:B0E33_10030.
- 2 Phosphatidylglycerol dioctadecanoyl <=> Glycerol + cardiolipin tetraoctadecanoyl in the cytosol. cardiolipin synthase (periplasmic, n-C18:0), no gene assigned.
- cardiolipin tetraoctadecanoyl + H2O <=> Phosphatidylglycerol dioctadecanoyl + 1,2-dioctadecanoyl-sn-glycerol 3-phosphate in the cytosol. cardiolipin hydrolase (periplasm, n-C18:0), no gene assigned.
- 1,2-dioctadecanoyl-sn-glycerol 3-phosphate + H2O <=> ocdca + 2-octadecanoyl-sn-glycerol 3-phosphate + H+ in the cytosol. Phospholipase A1 (phosphatidate, n-C18:0) (periplasm) (EC 3.1.1.32), no gene assigned.
- H2O + 2-octadecanoyl-sn-glycerol 3-phosphate <=> 2 H+ + Glycerol-3-phosphate + ocdca in the cytosol. Lysophospholipase L2 (2-acylglycerophosphotidate, n-C18:0) (EC 3.1.1.5), no gene assigned.
- CDP-1,2-dihexadecanoylglycerol + Glycerol-3-phosphate <=> Phosphatidylglycerophosphate dihexadecanoyl + CMP in the cytosol. Phosphatidylglycerol synthase (n-C16:0) (EC 2.7.8.5), no gene assigned.
- 0.005 Phosphatidylglycerophosphate ditetradecanoyl + 0.005 Diglucosyl-1,2 dimyristoylglycerol + 0.005 Monoglucosyl-1,2 dimyristoylglycerol + 0.005 Phosphatidylglycerophosphate dihexadecanoyl + 0.005 Phosphatidylglycerol dioctadecanoyl + 0.005 Diglucosyl-1,2 dipalmitoylglycerol + 0.005 Monoglucosyl-1,2 dipalmitoylglycerol => Lipid in the cytosol. Lipid composition, no gene assigned.
- 2-tetradecanoyl-sn-glycerol 3-phosphate + H2O <=> Myristic acid + 2 H+ + Glycerol-3-phosphate in the cytosol. Lysophospholipase L2 (2-acylglycerophosphotidate, n-C14:0) (EC 3.1.1.5), no gene assigned.
- Glycerol-3-phosphate + CDP-1,2-ditetradecanoylglycerol <=> CMP + Phosphatidylglycerophosphate ditetradecanoyl in the cytosol. Phosphatidylglycerol synthase (n-C14:0) (EC 2.7.8.5), no gene assigned.
- H2O + 2-hexadecanoyl-sn-glycerol 3-phosphate <=> 2 H+ + Glycerol-3-phosphate + Palmitate in the cytosol. Lysophospholipase L2 (2-acylglycerophosphotidate, n-C16:0) (EC 3.1.1.5), no gene assigned.
- H2O + 1,2-dihexadecanoyl-sn-glycerol 3-phosphate <=> 2-hexadecanoyl-sn-glycerol 3-phosphate + H+ + Palmitate in the cytosol. Phospholipase A1 (phosphatidate, n-C16:0) (periplasm) (EC 3.1.1.32), no gene assigned.
- 1,2-ditetradecanoyl-sn-glycerol 3-phosphate + H2O <=> H+ + Myristic acid + 2-tetradecanoyl-sn-glycerol 3-phosphate in the cytosol. Phospholipase A1 (phosphatidate, n-C14:0) (periplasm) (EC 3.1.1.32), no gene assigned.
- Nitrite + 2 Cytochrome c3+ + H2O <=> 2 Cytochrome c2+ + Nitrate + 3 H+ in the cytosol. Nitrite:(acceptor) oxidoreductase (EC 1.7.99.4), encoded by rmu:RMDY18_04500 or rmu:RMDY18_04520 or rmu:RMDY18_04550 or mtu:Rv1736c.
- 2 O2 + 2 NO + NADH-P-OR-NOP <=> H+ + 2 Nitrate + NAD(P)+ in the cytosol. Nitric Oxide,Nad(P)H:Oxygen Oxidoreductase (EC 1.14.12.17), no gene assigned.
- NADH-P-OR-NOP + O2 + 2 H+ + ABEE <=> p-Aminophenol + NAD(P)+ + H2O + CO2 in the cytosol. 4-Aminobenzoate Hydroxylase (EC 1.14.13.27), no gene assigned.
- Base Q + tRNA guanine <=> tRNA queuine + Guanine in the cytosol. tRNA-guanine:queuine tRNA-ribosyltransferase (EC 2.4.2.29), encoded by rmu:RMDY18_17590.
- NAD + 4-(Phosphonooxy)-threonine => NADH + CO2 + 3-Amino-2-oxopropyl phosphate in the cytosol. 4-(phosphonooxy)threonine:NAD oxidoreductase (EC 1.1.1.262), encoded by rhj:HZY79_12550.
- 2 GTP <=> cdiGMP + 2 PPi + 2 H+ in the cytosol. Pled (EC 2.7.7.65), encoded by kst:KSMBR1_1896 or din:Selin_2550 or scl:sce1764 or ara:Arad_1885 or mbu:Mbur_1899.
- Pyruvate + 2-Hydroxyethyl-ThPP <=> (2S)-2-hydroxy-2-methyl-3-oxobutanoate + TPP in the cytosol. (S)-2-Acetolactate pyruvate-lyase (carboxylating) (EC 2.2.1.6), encoded by rmu:RMDY18_07490 or rmu:RMDY18_07510.
- 2-Oxobutyrate + 2-Hydroxyethyl-ThPP <=> 2-Aceto-2-hydroxybutanoate + TPP in the cytosol. (S)-2-Aceto-2-hydroxybutanoate pyruvate-lyase (carboxylating) (EC 2.2.1.6), encoded by rmu:RMDY18_07490 or rmu:RMDY18_07510.
- Pyruvate + 2-Hydroxyethyl-ThPP <=> TPP + ALCTT in the cytosol. 2-Acetolactate pyruvate-lyase (carboxylating) (EC 2.2.1.6), encoded by rmu:RMDY18_07490 or rmu:RMDY18_07510.
- NADH + H+ + Oxidized glutathione <=> NAD + 2 GSH in the cytosol. glutathione-disulfide reductase (EC 1.8.1.7), encoded by llm:llmg_2331.
- 1,3-Bisphospho-D-glycerate + H2O => 3-Phosphoglycerate + Phosphate + H+ in the cytosol. Acylphosphatase (EC 3.6.1.7), encoded by rmu:RMDY18_18450.
- 6-O-phosphonato-alpha-D-glucopyranose + NADP <=> NADPH + H+ + 6-phospho-D-glucono-1-5-lactone in the cytosol. Glucose 6-Phosphate Dehydrogenase (G6P-A) (EC 1.1.1.49), encoded by rmu:RMDY18_10950.
- D-GlcA-beta-(1->2)-D-Man-alpha-(1->3)-D-Glc-beta-(1->4)-D-Glc-alpha-1-diphospho-ditrans,octacis-undecaprenol + GDP-mannose <=> D-Man-beta-(1,4)- GlcA-beta-(1,2)-D-Man-alpha-(1,3)-D-Glc-beta-(1,4)-Glc-alpha-1-diphosphoundecaprenol + GDP in the cytosol. GDP-mannose:GlcA-beta-(1->2)-D-Man-alpha-(1->3)-D-Glc-beta-(1->4)-D-Glc-alpha-1-diphospho-ditrans,octacis-undecaprenol 4-beta-mannosyltransferase (EC 2.4.1.251), encoded by arh:AHiyo8_65360.
- tRNA with a 3' cytidine + CTP <=> tRNA with a 3' CC + PPi + H+ in the cytosol. CTP:tRNA cytidylyltransferase (EC 2.7.7.72), encoded by gfo:GFO_2283.
- tRNA with a 3' CC + ATP <=> tRNA with a 3' CCA end + PPi + H+ in the cytosol. ATP:tRNA adenylyltransferase (EC 2.7.7.72), encoded by gfo:GFO_2283.
- Methanol + H2O2 => Formaldehyde + 2 H2O in the cytosol. Methanol Hydrogen Peroxide Oxidoreductase (EC 1.11.1.21, 1.11.1.6, 1.11.1.7), encoded by rsa:RSal33209_0845.
- 14 Farnesylfarnesylgeraniol + 37 1-4-Dihydroxy-2-naphthoate <=> 47 2dmmq7 + 27 CO2 + 14 PPi + 135 H+ in the cytosol. R05617_c, encoded by rmu:RMDY18_03620.
- ATP + H2CO3 + Holo-[carboxylase] <=> Carboxybiotin-carboxyl-carrier protein + ADP + Phosphate + H+ in the cytosol. biotin carboxylase (EC 6.3.4.14), encoded by rmu:RMDY18_15480.
- 5beta-Cholestane-3alpha,7alpha,26-triol + NAD <=> 3alpha,7alpha-Dihydroxy-5beta-cholestan-26-al + NADH + H+ in the cytosol. rxn03282 (EC 1.1.1.1), encoded by efa:EF0111 or std:SPPN_10495 or ret:RHE_CH00460 or blo:BL1090.
- Adenylylselenate + ATP <=> 3'-Phosphoadenylylselenate + ADP + H+ in the cytosol. ATP:adenylylsulfate 3'-phosphotransferase (EC 2.7.1.25), encoded by brk:CWS35_01960 or brc:BCCGELA001_32535 or rhz:RHPLAN_51790 or nio:NITINOP_1277 or pmob:HG718_01310.
- cellobiose 6-phoshate + H2O <=> beta-D-Glucose + beta-D-Glucose 6-phosphate in the cytosol. 6-Phospho-Beta-D-Glucosyl-(1->4)-D-Glucose 6-Phosphoglucohydrolase (EC 3.2.1.86), encoded by rmu:RMDY18_09270.
- H2O + Adenosine 3-5-bisphosphate => Phosphate + AMP in the cytosol. 3'(2'),5'-BISPHOSPHATE-NUCLEOTIDASE-RXN (EC 3.1.3.7), encoded by dal:Dalk_2742 or rmu:RMDY18_06180 or kst:KSMBR1_2007.
- ATP + D-Fructose <=> ADP + H+ + D-fructose-6-phosphate in the cytosol. Fructokinase (EC 2.7.1.1, 2.7.1.4), encoded by rmu:RMDY18_00610.
- N-Acetyl-beta-D-glucosamine + ATP <=> 2-acetamido-2-deoxy-1-O-phosphonato-alpha-D-glucopyranose + ADP + H+ in the cytosol. ATP:N-acetyl-D-glucosamine 1-phosphotransferase (EC 2.7.1.162), encoded by mro:MROS_1678.
- Citrate <=> Oxaloacetate + Acetate in the cytosol. Citrate Oxaloacetate-Lyase (Forming Acetate From The Pro-S Carboxymethyl Group Of Citrate) (EC 4.1.3.6), encoded by rmu:RMDY18_02040.
- H2S2O3 + O-Acetyl-L-serine + trdrd <=> Sulfite + Acetate + H+ + L-Cysteine + trdox in the cytosol. O3-Acetyl-L-serine acetate-lyase (adding hydrogen sulfide) (EC 2.5.1.47, 2.5.1.49), encoded by cms:CMS2340 or rmu:RMDY18_18650 or rmu:RMDY18_07950 or rmu:RMDY18_15170.
- 3 H2O + NADP + H2S <=> NADPH + 5 H+ + Sulfite in the cytosol. Hydrogen Sulfide Nadp Oxidoreductase, no gene assigned.
- L-Cysteine + O-Succinyl-L-homoserine => Cystathionine + Succinate + H+ in the cytosol. O-Succinylhomoserine (Thiol)-Lyase (EC 2.5.1.48), encoded by rmu:RMDY18_17360.
- 3 Fumarate + ProtoporphyrinogenIX <=> 3 Succinate + Protoporphyrin in the cytosol. protoporphyrinogen oxidase (anaerobic) (EC 1.3.3.4), no gene assigned.
- ProtoporphyrinogenIX <=> 6 H+ + Protoporphyrin in the cytosol. protoporphyrinogen oxidase anaerobic, no gene assigned.
- 3 O2 + 6 H+ + ProtoporphyrinogenIX <=> 6 H2O + Protoporphyrin in the cytosol. Protoporphyrinogen oxidase (EC 1.3.3.4), no gene assigned.
- tRNA uridine + C15812 + ATP <=> tRNA containing s2U + C15811 + PPi + AMP in the cytosol. [enzyme]-S-sulfanylcysteine:tRNA-uridine sulfurtransferase(ATP-hydrolysing) (EC 2.8.1.4), encoded by rmu:RMDY18_06610.
- (2Z,6Z,10Z,14Z,18Z,22Z,26Z,30Z,34E,38E)-3,7,11,15,19,23,27,31,35,39,43-undecamethyltetratetraconta-2,6,10,14,18,22,26,30,34,38,42-undecaen-1-yl phosphate + UDP-glucose <=> alpha-D-Glucopyranosyl-diphospho-ditrans,octacis-undecaprenol + UMP in the cytosol. UDP-glucose:ditrans,octacis-undecaprenyl-phosphate glucose phosphotransferase (EC 2.7.8.31), encoded by saci:Sinac_5390.
- Vitamin K + NADH + H+ <=> Reduced Vitamin K + NAD in the cytosol. NADH:(quinone-acceptor) oxidoreductase (EC 1.6.5.2), encoded by psty:BFS30_15955.
- UDP-L-arabinofuranose <=> UDP-L-arabinose in the cytosol. Os03g0599800 protein (EC 5.4.99.30), encoded by rmu:RMDY18_06840.
- (R)-3-Hydroxyacyl-CoA <=> trans-2-Enoyl-CoA + H2O in the cytosol. (3R)-3-hydroxyacyl-CoA hydro-lyase (EC 4.2.1.119), encoded by htu:Htur_2338.
- 2-Dehydro-D-galactonate + NADP <=> 2,5-diketo-D-gluconate + NADPH + H+ in the cytosol. 2-dehydro-L-idonate:NADP+ 5-oxidoreductase (EC 1.1.1.274), encoded by rmu:RMDY18_16690.
- NAD + Dihydrolipoamide <=> NADH + H+ + Lipoamide in the cytosol. Dihydrolipoamide Dehydrogenase (EC 1.8.1.4), encoded by mac:MA_1652 or rmu:RMDY18_07290 or cthm:CFE_2278.
- Lipoamide + Pyruvate + H+ => CO2 + S-Acetyldihydrolipoamide in the cytosol. PYRUVATEDECARB-RXN (EC 1.2.4.1), encoded by rmu:RMDY18_07900 or rmu:RMDY18_02180 or rmu:RMDY18_02170.
- H+ + 3-Methyl-2-oxobutanoate + Lipoamide => S-(2-Methylpropionyl)-dihydrolipoamide + CO2 in the cytosol. 3-Methyl-2-Oxobutanoate:Lipoamide Oxidoreductase(Decarboxylating And Acceptor-2-Methylpropanoylating) (EC 1.2.4.4), encoded by stq:Spith_2022.
- 2-Oxo-3-methylvalerate + H+ + Lipoamide <=> S-(2-Methylbutanoyl)-dihydrolipoamide + CO2 in the cytosol. 2-oxoisovalerate dehydrogenase, putative / 3-methyl-2-oxobutanoate dehydrogenase, putative / branched-chain alpha-keto acid dehydrogenase E1 alpha subunit, putative (EC 1.2.4.4), encoded by stq:Spith_2022.
- 2 S + Protein N6-(octanoyl)lysine + S-Adenosyl-L-methionine <=> 5'-Deoxyadenosine + Protein N6-(lipoyl)lysine + L-Methionine + H+ in the cytosol. Protein N6 Octanoyl Lysine Sulfur Sulfurtransferase, encoded by rmu:RMDY18_07230.
- Protein serine + Dolichyl phosphate D-mannose <=> O-D-Mannosylprotein + H+ + Dolichyl phosphate in the cytosol. Dolichyl-phosphate-D-mannose:protein O-D-mannosyltransferase (EC 2.4.1.109), encoded by rmu:RMDY18_16040.
- O2 + L-Malate => H2O2 + Oxaloacetate in the cytosol. Malate Oxidase (EC 1.1.3.3), encoded by rmu:RMDY18_07450.
- H2O + ATP + Selenomethionine <=> Se-Adenosylselenomethionine + Phosphate + PPi + H+ in the cytosol. Atp:L-Selenomethione S-Adenosyltransferase (EC 2.5.1.6), encoded by rmu:RMDY18_11270.
- Mevalonic acid + UTP <=> 5-phosphomevalonate + UDP + H+ in the cytosol. mevalonate kinase (utp), no gene assigned.
- 1,2-Diacyl-sn-glycerol dihexadecanoyl + ATP <=> 1,2-dihexadecanoyl-sn-glycerol 3-phosphate + ADP in the cytosol. diacylglycerol kinase (n-C16:0) (EC 2.7.1.107), no gene assigned.
- CTP + 1,2-dihexadecanoyl-sn-glycerol 3-phosphate <=> PPi + H+ + CDP-1,2-dihexadecanoylglycerol in the cytosol. CDP-diacylglycerol synthetase (n-C16:0) (EC 2.7.7.41), no gene assigned.
- 10 H+ + 5 2-C-methyl-D-erythritol2-4-cyclodiphosphate + 2 Reducedferredoxin <=> 5 H2O + 5 1-Hydroxy-2-methyl-2-butenyl 4-diphosphate + 2 Oxidizedferredoxin in the cytosol. E 4 Hydroxy 3 Methylbut 2 En 1 Yl Diphosphate Oxidized Ferredoxin Oxidoreductase Hydrating, no gene assigned.
- dATP + 0.5 dCTP + TTP + 0.5 dGTP + 4 ATP + H2O => DNA replication + 4 ADP + 4 Phosphate + PPi in the cytosol. DNA replication, no gene assigned.
- 4 O2 + 2 L-Arginine + 4 H+ + 3 Reduced-flavodoxins <=> 4 H2O + 2 Citrulline + 2 NO + 3 Oxidized-flavodoxins in the cytosol. rxn40643_c (EC 1.14.14.47), no gene assigned.
- 3 H2O + 3 NADPH + Selenide <=> 3 NADP + 10 H+ + Selenite in the cytosol. Hydrogen selenide:NADP+ oxidoreductase (EC 1.8.1.2), no gene assigned.
- 0.5 CTP + 0.5 UTP + 2 ATP + 0.5 GTP + H2O => RNA transcription + 2 ADP + 2 Phosphate + PPi in the cytosol. RNA transcription, no gene assigned.
- 1,2-Diacyl-sn-glycerol ditetradecanoyl + ATP <=> ADP + 1,2-ditetradecanoyl-sn-glycerol 3-phosphate in the cytosol. diacylglycerol kinase (n-C14:0) (EC 2.7.1.107), no gene assigned.
- CTP + 1,2-ditetradecanoyl-sn-glycerol 3-phosphate <=> CDP-1,2-ditetradecanoylglycerol + PPi + H+ in the cytosol. CDP-diacylglycerol synthetase (n-C14:0) (EC 2.7.7.41), no gene assigned.
- NAD + H+ + Fenchyl alcohol <=> (R)-(+)-Citronellal + NADH in the cytosol. alcohol dehydrogenase [NAD(P)+] (EC 1.1.1.71), no gene assigned.
- H2O + NAD + (R)-(+)-Citronellal <=> NADH + Decanoate in the cytosol. Aldehyde Dehydrogenase [Nad(P)+] (EC 1.2.1.5), no gene assigned.
- N-Acetyl-beta-D-mannosaminyl-1,4-N-acetyl-D- glucosaminyldiphosphoundecaprenol + CDPglycerol => CMP + Teichoic acid in the cytosol. Teichoic acid biosynthesis, no gene assigned.
- 0.05 Teichoic acid + 1.5 generic peptidoglycan (mass) => Cell Wall polymer in the cytosol. Gram positive cell wall biosynthesis, no gene assigned.
- UDP-glucose + 1,2-Diacyl-sn-glycerol dihexadecanoyl <=> UDP + Monoglucosyl-1,2 dipalmitoylglycerol in the cytosol. palmitoyl-UDP-glucosyltransferase (monoglucosyl), no gene assigned.
- Monoglucosyl-1,2 dipalmitoylglycerol + UDP-glucose <=> Diglucosyl-1,2 dipalmitoylglycerol + UDP in the cytosol. palmitoyl-UDP-glucosyltransferase (diglucosyl), no gene assigned.
- H2O [extracellular] + ATP [cytosol] + 2 K+ [extracellular] + 3 Na+ [extracellular] <=> ADP [cytosol] + Phosphate [cytosol] + H+ [cytosol] + 2 K+ [cytosol] + 3 Na+ [cytosol]. Sodium Pump (EC 3.6.3.9, 7.2.2.l), no gene assigned.
- UDP-glucose + 1,2-Diacyl-sn-glycerol ditetradecanoyl <=> UDP + Monoglucosyl-1,2 dimyristoylglycerol in the cytosol. myristoyl-UDP-glucosyltransferase (monoglucosyl), no gene assigned.
- UDP-glucose + Monoglucosyl-1,2 dimyristoylglycerol <=> UDP + Diglucosyl-1,2 dimyristoylglycerol in the cytosol. myristoyl-UDP-glucosyltransferase (diglucosyl), no gene assigned.
- Undecaprenyl-diphospho-N-acetylmuramoyl-(N-acetylglucosamine)-L-alanyl-gamma-D-glutamyl-L-lysyl-D-alanyl-D-alanine + Undecaprenyl-diphospho-N-acetylmuramoyl--N-acetylglucosamine-L-ala-D-glu-meso-2-6-diaminopimeloyl-D-ala-D-ala + 4 ATP + H2O => generic peptidoglycan (mass) + Bactoprenyl diphosphate + 0.5 D-Alanine + 4 ADP + 4 Phosphate in the cytosol. Peptidoglycan synthesis, no gene assigned.
- H2O + ATP + CO2 + Dimethylacryloyl-CoA => ADP + Phosphate + 2 H+ + 3-Methylglutaconyl-CoA in the cytosol. rxn11036, no gene assigned.
- 12 Reduced-ferredoxins + 40 H2O + 40 ATP + N2 <=> 12 Oxidized-ferredoxins + 40 ADP + 40 Phosphate + 2 NH3 + 26 H+ + 3 H2 in the cytosol. rxn41598_c (EC 1.18.6.2), no gene assigned.
- 1,2-Dihydroxy-1,2-dihydrophenylacetyl-CoA + 2 H2O + CoA <=> Acetyl-CoA + H+ + (3S)-3-Hydroxyadipyl-CoA + H2 in the cytosol. 1,2-Dihydroxy-1,2-dihydrophenylacetyl-CoA Hydratase/Isomerase/Ketothiolase complex, no gene assigned.
- 6 NADPH + Acetyl-CoA + 8 H+ + 3 Malonyl-CoA => octanoate + 2 H2O + 6 NADP + 4 CoA + 3 CO2 in the cytosol. fatty acid synthase (n-C8:0), lumped reaction, no gene assigned.
- 2 NADPH + 3 H+ + Malonyl-CoA + octanoate => Decanoate + H2O + 2 NADP + CoA + CO2 in the cytosol. fatty acid synthase (n-C10:0), no gene assigned.
- 16 NADPH + Acetyl-CoA + 23 H+ + 8 Malonyl-CoA => 7 H2O + 16 NADP + 9 CoA + 8 CO2 + ocdca in the cytosol. B-Ketoacyl Synthetase (Octadecanoate), no gene assigned.
- 12 NADPH + Acetyl-CoA + 17 H+ + 6 Malonyl-CoA => 5 H2O + 12 NADP + 7 CoA + 6 CO2 + Myristic acid in the cytosol. b-ketoacyl synthetase (n-C14:0), no gene assigned.
- 14 NADPH + Acetyl-CoA + 20 H+ + 7 Malonyl-CoA => 6 H2O + 14 NADP + 8 CoA + 7 CO2 + Palmitate in the cytosol. B-Ketoacyl Synthetase (Palmitate, N-C16:0), no gene assigned.
- 0.005 Pyridoxol + 0.005 K+ + 0.005 BIOT + 0.005 PAN + 0.005 Folate + 0.005 Nicotinamide + 0.005 ABEE + 0.005 Riboflavin + 0.005 Thiamin + 0.005 Co2+ + 0.005 Mn2+ + 0.005 Mg + 0.005 Na+ + 0.005 Ca2+ + 0.005 Fe2+ + 0.005 Cl- + 0.005 Acetyl-CoA + 0.0005 CoA + 0.0005 FAD + 0.005 NAD + 0.005 NADH + 0.005 NADP + 0.005 NADPH + 0.005 ATP + 0.005 ADP + 0.5 Phosphate + 0.005 PPi + 0.005 GTP + 0.005 GDP => Cofactor Pool in the cytosol. Cofactor Pool, no gene assigned.
- O2 + Phenylacetyl-CoA + H2 <=> 1,2-Dihydroxy-1,2-dihydrophenylacetyl-CoA in the cytosol. Phenylacetyl-CoA oxygenase/reductase, no gene assigned.
- NAD + 2 Formate + 2 Oxidized-ferredoxins <=> NADH + 2 CO2 + H+ + 2 Reduced-ferredoxins in the cytosol. rxn41785_c (EC 1.17.1.11), no gene assigned.